Nucleotide sugar metabolism in Escherichia coli KTE45
Subsystem of AGORA2 Escherichia coli KTE45, a genome-scale metabolic model of Escherichia coli KTE45, version 2.01. It holds 6 reactions and 15 genes.

1. GTP:alpha-D-glucose-1-phosphate guanylyltransferase
   D-Glucose 1-phosphate + GTP + H+ → GDP-glucose + Diphosphate  (cytosol)
   Genes: WP_000011608.1 or WP_000030761.1 or WGK_RS15505 or WGK_RS05215

2. CDP-3,6-dideoxy-D-glucose 2-epimerase
   CDP-3,6-dideoxy-D-glucose ⇌ CDP-3,6-dideoxy-D-mannose  (cytosol)
   Genes: WGK_RS05190 or WP_000866670.1 or WGK_RS01055 or WP_000723250.1

3. ADP:glucose-1-phosphate adenylyltransferase
   ADP + D-Glucose 1-phosphate + H+ ⇌ ADP alpha-D-glucoside(2-) + phosphate  (cytosol)
   Genes: WP_001090357.1

4. Glucose-1-Phosphate Thymidylyltransferase, EC 2.7.7.24
   dTTP + D-Glucose 1-phosphate + H+ → dTDP-glucose(2-) + Diphosphate  (cytosol)
   Genes: WGK_RS01040 or WGK_RS18190

5. DTDPglucose 4, 6-Dehydratase, EC 4.2.1.46
   dTDP-glucose(2-) → dTDP-4-dehydro-6-deoxy-alpha-D-glucose(2-) + H2O  (cytosol)
   Genes: WP_001226622.1 or WGK_RS01045

6. ATP:D-ribose-5-phosphate 1-phosphotransferase
   ATP + alpha-D-Ribose 5-phosphate ⇌ ADP + H+ + D-Ribose 1,5-bisphosphate  (cytosol)
   Genes: WGK_RS13510 or WP_000068076.1

Genes: WP_000011608.1, WP_000030761.1, WGK_RS15505, WGK_RS05215, WGK_RS05190, WP_000866670.1, WGK_RS01055, WP_000723250.1, WP_001090357.1, WGK_RS01040, WGK_RS18190, WGK_RS13510, WP_000068076.1, WP_001226622.1, WGK_RS01045